Selenocompound metabolism in Neisseria gonorrhoeae TCDC-NG08107
Subsystem of 940296.3 (emmamglass/PATHGENN), a genome-scale metabolic model of Neisseria gonorrhoeae TCDC-NG08107. It holds 5 reactions and 16 genes.
The model file names no subsystems; reactions are grouped by the subsystem or pathway that their identifiers have in BiGG, VMH, KEGG or MetaCyc, so a group may be only a fragment of its pathway.
Gene identifiers with a prefix, such as taz:TREAZ_1731, appear to be sequence matches in KEGG and can belong to other species.

reaction | equation | compartment | EC | gene rule | PMID
ATP:selenate adenylyltransferase | Selenate + ATP ⇌ PPi + Adenylylselenate | cytosol | 2.7.7.4 | taz:TREAZ_1731 or pmob:HG718_01310 or maqu:Maq22A_c18930 or ngk:NGK_1004 or sen:SACE_1473 or rpa:RPA0753 or mee:DA075_27050 or sno:Snov_3279 or brk:CWS35_01960 | -
Hydrogen selenide:NADP+ oxidoreductase | Selenite + 3 NADPH + 4 H+ ⇌ 3 H2O + 3 NADP + Selenide | cytosol | 1.8.1.-, 1.8.1.9 | ngo:NGO0580 or sali:L593_11230 or git:C6V83_10585 or myv:G155_13275 or ipo:Ilyop_2474 | -
methaneselenol:NADP+ oxidoreductase | Methylselenic acid + 2 NADPH + 3 H+ ⇌ Methaneselenol + 2 H2O + 2 NADP | cytosol | 1.8.1.9 | ngo:NGO0580 or sali:L593_11230 or git:C6V83_10585 or myv:G155_13275 or ipo:Ilyop_2474 | -
Selenocystathionine L-homocysteine-lyase (deaminating) | Selenocystathionine + H2O ⇌ NH3 + Pyruvate + Selenohomocysteine | cytosol | 4.4.1.8 | ngk:NGK_0546 | -
5-methyltetrahydropteroyltri-L-glutamate:L-selenohomocysteine Se-methyltransferase | Selenohomocysteine + 5-Methyltetrahydropteroyltri-L-glutamate ⇌ Selenomethionine + Tetrahydropteroyltri-L-glutamate | cytosol | 2.1.1.13, 2.1.1.14 | ngo:NGO0928 | -